One subsystem of Hyphomicrobium-nitrativorans (paromita98/RECONSTRUCTION-OF-GENOME-SCALE-METABOLIC-MODEL), a genome-scale metabolic model of Hyphomicrobium nitrativorans: 10 reactions and 2 genes.

reaction | equation | compartment | EC | gene rule | PMID
Pyridoxine:NADP+ 4-oxidoreductase | NADP + Pyridoxol <-> H+ + NADPH + Pyridoxal | cytosol | 1.1.1.65 | - | -
ATP:pyridoxal 5'-phosphotransferase | ATP + Pyridoxal -> H+ + ADP + Pyridoxal phosphate | cytosol | 2.7.1.35 | - | -
pyridoxine 5'-phosphate oxidase (anaerboic | NAD + Pyridoxine phosphate <-> H+ + NADH + Pyridoxal phosphate | cytosol | 1.4.3.5 | NC_022997_1_1719892_1720494 | -
Pyridoxamine:oxygen oxidoreductase (deaminating) | H2O + O2 + PM -> H2O2 + NH3 + Pyridoxal | cytosol | 1.4.3.5 | NC_022997_1_1719892_1720494 | -
Pyridoxine:oxygen oxidoreductase (deaminating) | O2 + Pyridoxol -> H2O2 + Pyridoxal | cytosol | 1.4.3.5 | NC_022997_1_1719892_1720494 | -
ATP:pyridoxine 5'-phosphotransferase | ATP + Pyridoxol -> H+ + ADP + Pyridoxine phosphate | cytosol | 2.7.1.35 | - | -
Pyridoxine 5-phosphate:oxygen oxidoreductase (deaminating) | O2 + Pyridoxine phosphate -> H2O2 + Pyridoxal phosphate | cytosol | 1.4.3.5 | NC_022997_1_1719892_1720494 | -
ATP:pyridoxal 5'-phosphotransferase | ATP + PM -> H+ + ADP + Pyridoxamine phosphate | cytosol | 2.7.1.35 | - | -
Pyridoxamine-5'-phosphate:oxygen oxidoreductase (deaminating) | H2O + O2 + Pyridoxamine phosphate -> H2O2 + NH3 + Pyridoxal phosphate | cytosol | 1.4.3.5 | NC_022997_1_1719892_1720494 | -
ATP:4-amino-2-methyl-5-phosphomethylpyrimidine phosphotransferase | H+ + ATP + 4-Amino-5-phosphomethyl-2-methylpyrimidine <-> ADP + 4-Amino-2-methyl-5-diphosphomethylpyrimidine | cytosol | 2.7.4.7 | NC_022997_1_2316559_2315786 | -

Subsystem: 4-amino-2-methyl-5-diphosphomethylpyrimidine biosynthesis II